Metabolic pathways - Streptomyces pluripotens (part 1 of 9)
KEGG pathway splu01100
Organism: Streptomyces pluripotens (Prokaryotes > Bacteria > Actinomycetota > Streptomyces)
Genes are placed on KEGG's reference pathway by orthology. The organism may not use every step.
Class: Pathway map

[beta-Oxidation (module M00087, complete in this genome)]
Step 1: Palmitoyl-CoA <=> trans-Hexadec-2-enoyl-CoA. Palmitoyl-CoA + FAD <=> trans-Hexadec-2-enoyl-CoA + FADH2 (R01279, EC 1.3.3.6, 1.3.8.7, 1.3.8.8). Catalysed by acyl-CoA oxidase: LK06_031425; acyl-CoA dehydrogenase: LK06_005280, LK06_026025, LK06_029065; long-chain-acyl-CoA dehydrogenase: LK06_010680.
Step 2: trans-Hexadec-2-enoyl-CoA <=> (S)-3-Hydroxyhexadecanoyl-CoA. (S)-3-Hydroxyhexadecanoyl-CoA <=> trans-Hexadec-2-enoyl-CoA + H2O (R04738, EC 4.2.1.17). Catalysed by enoyl-CoA hydratase: LK06_023620; 3-hydroxyacyl-CoA dehydrogenase / enoyl-CoA hydratase / 3-hydroxybutyryl-CoA epimerase: LK06_028495.
Step 3: (S)-3-Hydroxyhexadecanoyl-CoA <=> 3-Oxopalmitoyl-CoA. (S)-3-Hydroxyhexadecanoyl-CoA + NAD+ <=> 3-Oxopalmitoyl-CoA + NADH + H+ (R04737, EC 1.1.1.35). Catalysed by 3-hydroxyacyl-CoA dehydrogenase / enoyl-CoA hydratase / 3-hydroxybutyryl-CoA epimerase: LK06_028495.
Step 4: 3-Oxopalmitoyl-CoA <=> Tetradecanoyl-CoA + Acetyl-CoA. Tetradecanoyl-CoA + Acetyl-CoA <=> CoA + 3-Oxopalmitoyl-CoA (R03991, EC 2.3.1.16). Catalysed by acetyl-CoA acyltransferase: LK06_008455, LK06_026475.
Step 5: Tetradecanoyl-CoA <=> trans-Tetradec-2-enoyl-CoA. Tetradecanoyl-CoA + FAD <=> trans-Tetradec-2-enoyl-CoA + FADH2 (R03990, EC 1.3.3.6, 1.3.8.7, 1.3.8.8). Catalysed by acyl-CoA oxidase: LK06_031425; acyl-CoA dehydrogenase: LK06_005280, LK06_026025, LK06_029065; long-chain-acyl-CoA dehydrogenase: LK06_010680.
Step 6: trans-Tetradec-2-enoyl-CoA <=> (S)-3-Hydroxytetradecanoyl-CoA. (S)-3-Hydroxytetradecanoyl-CoA <=> trans-Tetradec-2-enoyl-CoA + H2O (R04740, EC 4.2.1.17). Catalysed by enoyl-CoA hydratase: LK06_023620; 3-hydroxyacyl-CoA dehydrogenase / enoyl-CoA hydratase / 3-hydroxybutyryl-CoA epimerase: LK06_028495.
Step 7: (S)-3-Hydroxytetradecanoyl-CoA <=> 3-Oxotetradecanoyl-CoA. (S)-3-Hydroxytetradecanoyl-CoA + NAD+ <=> 3-Oxotetradecanoyl-CoA + NADH (R04739, EC 1.1.1.35). Catalysed by 3-hydroxyacyl-CoA dehydrogenase / enoyl-CoA hydratase / 3-hydroxybutyryl-CoA epimerase: LK06_028495.
Step 8: 3-Oxotetradecanoyl-CoA <=> Lauroyl-CoA + Acetyl-CoA. Lauroyl-CoA + Acetyl-CoA <=> CoA + 3-Oxotetradecanoyl-CoA (R03858, EC 2.3.1.16). Catalysed by acetyl-CoA acyltransferase: LK06_008455, LK06_026475.
Step 9: Lauroyl-CoA <=> 2-trans-Dodecenoyl-CoA. Lauroyl-CoA + FAD <=> 2-trans-Dodecenoyl-CoA + FADH2 (R03857, EC 1.3.3.6, 1.3.8.7, 1.3.8.8). Catalysed by acyl-CoA oxidase: LK06_031425; acyl-CoA dehydrogenase: LK06_005280, LK06_026025, LK06_029065; long-chain-acyl-CoA dehydrogenase: LK06_010680.
Step 10: 2-trans-Dodecenoyl-CoA <=> (S)-3-Hydroxydodecanoyl-CoA. (S)-3-Hydroxydodecanoyl-CoA <=> 2-trans-Dodecenoyl-CoA + H2O (R04170, EC 4.2.1.17). Catalysed by enoyl-CoA hydratase: LK06_023620; 3-hydroxyacyl-CoA dehydrogenase / enoyl-CoA hydratase / 3-hydroxybutyryl-CoA epimerase: LK06_028495.
Step 11: (S)-3-Hydroxydodecanoyl-CoA <=> 3-Oxododecanoyl-CoA. (S)-3-Hydroxydodecanoyl-CoA + NAD+ <=> 3-Oxododecanoyl-CoA + NADH + H+ (R04741, EC 1.1.1.35). Catalysed by 3-hydroxyacyl-CoA dehydrogenase / enoyl-CoA hydratase / 3-hydroxybutyryl-CoA epimerase: LK06_028495.
Step 12: 3-Oxododecanoyl-CoA <=> Decanoyl-CoA + Acetyl-CoA. Decanoyl-CoA + Acetyl-CoA <=> CoA + 3-Oxododecanoyl-CoA (R04742, EC 2.3.1.16). Catalysed by acetyl-CoA acyltransferase: LK06_008455, LK06_026475.
Step 13: Decanoyl-CoA <=> trans-Dec-2-enoyl-CoA. Decanoyl-CoA + FAD <=> trans-Dec-2-enoyl-CoA + FADH2 (R04754, EC 1.3.3.6, 1.3.8.7, 1.3.8.8). Catalysed by acyl-CoA oxidase: LK06_031425; acyl-CoA dehydrogenase: LK06_005280, LK06_026025, LK06_029065; long-chain-acyl-CoA dehydrogenase: LK06_010680.
Step 14: trans-Dec-2-enoyl-CoA <=> (S)-Hydroxydecanoyl-CoA. (S)-Hydroxydecanoyl-CoA <=> trans-Dec-2-enoyl-CoA + H2O (R04744, EC 4.2.1.17). Catalysed by enoyl-CoA hydratase: LK06_023620; 3-hydroxyacyl-CoA dehydrogenase / enoyl-CoA hydratase / 3-hydroxybutyryl-CoA epimerase: LK06_028495.
Step 15: (S)-Hydroxydecanoyl-CoA <=> 3-Oxodecanoyl-CoA. Reaction R04743. No gene is listed for this step.
Step 16: 3-Oxodecanoyl-CoA <=> Octanoyl-CoA + Acetyl-CoA. Octanoyl-CoA + Acetyl-CoA <=> CoA + 3-Oxodecanoyl-CoA (R03778, EC 2.3.1.16). Catalysed by acetyl-CoA acyltransferase: LK06_008455, LK06_026475.
Step 17: Octanoyl-CoA <=> trans-Oct-2-enoyl-CoA. Octanoyl-CoA + FAD <=> trans-Oct-2-enoyl-CoA + FADH2 (R03777, EC 1.3.3.6, 1.3.8.7, 1.3.8.8). Catalysed by acyl-CoA oxidase: LK06_031425; acyl-CoA dehydrogenase: LK06_005280, LK06_026025, LK06_029065; long-chain-acyl-CoA dehydrogenase: LK06_010680.
Step 18: trans-Oct-2-enoyl-CoA <=> (S)-3-Hydroxyoctanoyl-CoA. (S)-3-Hydroxyoctanoyl-CoA <=> trans-Oct-2-enoyl-CoA + H2O (R04746, EC 4.2.1.17). Catalysed by enoyl-CoA hydratase: LK06_023620; 3-hydroxyacyl-CoA dehydrogenase / enoyl-CoA hydratase / 3-hydroxybutyryl-CoA epimerase: LK06_028495.
Step 19: (S)-3-Hydroxyoctanoyl-CoA <=> 3-Oxooctanoyl-CoA. (S)-3-Hydroxyoctanoyl-CoA + NAD+ <=> 3-Oxooctanoyl-CoA + NADH + H+ (R04745, EC 1.1.1.35). Catalysed by 3-hydroxyacyl-CoA dehydrogenase / enoyl-CoA hydratase / 3-hydroxybutyryl-CoA epimerase: LK06_028495.
Step 20: 3-Oxooctanoyl-CoA <=> Hexanoyl-CoA + Acetyl-CoA. Hexanoyl-CoA + Acetyl-CoA <=> CoA + 3-Oxooctanoyl-CoA (R04747, EC 2.3.1.16). Catalysed by acetyl-CoA acyltransferase: LK06_008455, LK06_026475.
Step 21: Hexanoyl-CoA <=> trans-Hex-2-enoyl-CoA. Hexanoyl-CoA + FAD <=> trans-Hex-2-enoyl-CoA + FADH2 (R04751, EC 1.3.3.6, 1.3.8.7, 1.3.8.8). Catalysed by acyl-CoA oxidase: LK06_031425; acyl-CoA dehydrogenase: LK06_005280, LK06_026025, LK06_029065; long-chain-acyl-CoA dehydrogenase: LK06_010680.
Step 22: trans-Hex-2-enoyl-CoA <=> (S)-Hydroxyhexanoyl-CoA. (S)-Hydroxyhexanoyl-CoA <=> trans-Hex-2-enoyl-CoA + H2O (R04749, EC 4.2.1.17). Catalysed by enoyl-CoA hydratase: LK06_023620; 3-hydroxyacyl-CoA dehydrogenase / enoyl-CoA hydratase / 3-hydroxybutyryl-CoA epimerase: LK06_028495.
Step 23: (S)-Hydroxyhexanoyl-CoA <=> 3-Oxohexanoyl-CoA. (S)-Hydroxyhexanoyl-CoA + NAD+ <=> 3-Oxohexanoyl-CoA + NADH + H+ (R04748, EC 1.1.1.35). Catalysed by 3-hydroxyacyl-CoA dehydrogenase / enoyl-CoA hydratase / 3-hydroxybutyryl-CoA epimerase: LK06_028495.
Step 24: 3-Oxohexanoyl-CoA <=> Butanoyl-CoA + Acetyl-CoA. Acetyl-CoA + Butanoyl-CoA <=> CoA + 3-Oxohexanoyl-CoA (R01177, EC 2.3.1.16, 2.3.1.9). Catalysed by acetyl-CoA C-acetyltransferase: LK06_006990, LK06_008600, LK06_019955, LK06_023355, LK06_028490, LK06_030460; acetyl-CoA acyltransferase: LK06_008455, LK06_026475.
Step 25: Butanoyl-CoA <=> Crotonoyl-CoA. Butanoyl-CoA + FAD <=> FADH2 + Crotonoyl-CoA (R01175, EC 1.3.3.6, 1.3.8.7). Catalysed by acyl-CoA oxidase: LK06_031425; acyl-CoA dehydrogenase: LK06_005280, LK06_026025, LK06_029065.
Step 26: Crotonoyl-CoA <=> (S)-3-Hydroxybutanoyl-CoA. (S)-3-Hydroxybutanoyl-CoA <=> Crotonoyl-CoA + H2O (R03026, EC 4.2.1.17). Catalysed by enoyl-CoA hydratase: LK06_023620; 3-hydroxyacyl-CoA dehydrogenase / enoyl-CoA hydratase / 3-hydroxybutyryl-CoA epimerase: LK06_028495.
Step 27: (S)-3-Hydroxybutanoyl-CoA <=> Acetoacetyl-CoA. (S)-3-Hydroxybutanoyl-CoA + NAD+ <=> Acetoacetyl-CoA + NADH + H+ (R01975, EC 1.1.1.35). Catalysed by 3-hydroxyacyl-CoA dehydrogenase / enoyl-CoA hydratase / 3-hydroxybutyryl-CoA epimerase: LK06_028495.
Step 28: Acetoacetyl-CoA <=> Acetyl-CoA. 2 Acetyl-CoA <=> CoA + Acetoacetyl-CoA (R00238, EC 2.3.1.16, 2.3.1.9). Catalysed by acetyl-CoA C-acetyltransferase: LK06_006990, LK06_008600, LK06_019955, LK06_023355, LK06_028490, LK06_030460; acetyl-CoA acyltransferase: LK06_008455, LK06_026475.

[Citrate cycle (TCA cycle, Krebs cycle) (module M00009, complete in this genome)]
Step 1: Acetyl-CoA + Oxaloacetate <=> Citrate. Citrate + CoA <=> Acetyl-CoA + H2O + Oxaloacetate (R00351, EC 2.3.3.1). Catalysed by citrate synthase: LK06_010585, LK06_018620, LK06_025275, LK06_025280.
Step 2: Citrate <=> Isocitrate. Citrate <=> cis-Aconitate + H2O (R01325, EC 4.2.1.3). Catalysed by aconitate hydratase: LK06_026395. Then: Isocitrate <=> cis-Aconitate + H2O (R01900, EC 4.2.1.3). Catalysed by aconitate hydratase: LK06_026395. Alternatively: Citrate <=> Isocitrate (R01324, EC 4.2.1.3). Catalysed by aconitate hydratase: LK06_026395.
Step 3: Isocitrate <=> 2-Oxoglutarate. Isocitrate + NADP+ <=> Oxalosuccinate + NADPH + H+ (R01899, EC 1.1.1.42). Catalysed by isocitrate dehydrogenase: LK06_002080. Then: Oxalosuccinate <=> 2-Oxoglutarate + CO2 (R00268, EC 1.1.1.42). Catalysed by isocitrate dehydrogenase: LK06_002080. Alternatively: Isocitrate + NADP+ <=> 2-Oxoglutarate + CO2 + NADPH + H+ (R00267, EC 1.1.1.42). Catalysed by isocitrate dehydrogenase: LK06_002080.
Step 4: 2-Oxoglutarate + Enzyme N6-(lipoyl)lysine => [Dihydrolipoyllysine-residue succinyltransferase] S-succinyldihydrolipoyllysine. 2-Oxoglutarate + Thiamin diphosphate <=> 3-Carboxy-1-hydroxypropyl-ThPP + CO2 (R00621, EC 1.2.4.2). Catalysed by multifunctional 2-oxoglutarate metabolism enzyme: LK06_022575. Then: 3-Carboxy-1-hydroxypropyl-ThPP + Enzyme N6-(lipoyl)lysine <=> [Dihydrolipoyllysine-residue succinyltransferase] S-succinyldihydrolipoyllysine + Thiamin diphosphate (R03316, EC 1.2.4.2). Catalysed by multifunctional 2-oxoglutarate metabolism enzyme: LK06_022575. Alternatively: 2-Oxoglutarate + Enzyme N6-(lipoyl)lysine <=> [Dihydrolipoyllysine-residue succinyltransferase] S-succinyldihydrolipoyllysine + CO2 (R01700, EC 1.2.4.2). Catalysed by multifunctional 2-oxoglutarate metabolism enzyme: LK06_022575.
Step 5: [Dihydrolipoyllysine-residue succinyltransferase] S-succinyldihydrolipoyllysine => Succinyl-CoA + Enzyme N6-(dihydrolipoyl)lysine. Succinyl-CoA + Enzyme N6-(dihydrolipoyl)lysine <=> CoA + [Dihydrolipoyllysine-residue succinyltransferase] S-succinyldihydrolipoyllysine (R02570, EC 2.3.1.61). Catalysed by multifunctional 2-oxoglutarate metabolism enzyme: LK06_022575.
Step 6: Enzyme N6-(dihydrolipoyl)lysine <=> Enzyme N6-(lipoyl)lysine. Enzyme N6-(dihydrolipoyl)lysine + NAD+ <=> Enzyme N6-(lipoyl)lysine + NADH + H+ (R07618, EC 1.8.1.4). Catalysed by dihydrolipoyl dehydrogenase: LK06_007780.
Alternative to steps 4-5: 2-Oxoglutarate <=> Succinyl-CoA. 2 Reduced ferredoxin + Succinyl-CoA + CO2 + 2 H+ <=> 2 Oxidized ferredoxin + 2-Oxoglutarate + CoA (R01197, EC 1.2.7.11, 1.2.7.3). Catalysed by 2-oxoglutarate/2-oxoacid ferredoxin oxidoreductase subunit alpha: LK06_012670; 2-oxoglutarate/2-oxoacid ferredoxin oxidoreductase subunit beta: LK06_012675.
Step 7: Succinyl-CoA <=> Succinate. ATP + Succinate + CoA <=> ADP + Orthophosphate + Succinyl-CoA (R00405, EC 6.2.1.5). Catalysed by succinyl-CoA synthetase alpha subunit: LK06_020265; succinyl-CoA synthetase beta subunit: LK06_020260.
Step 8: Succinate <=> Fumarate. Quinone + Succinate <=> Hydroquinone + Fumarate (R02164, EC 1.3.5.1). Catalysed by succinate dehydrogenase flavoprotein subunit: sdhA (LK06_001595), LK06_020470, LK06_021725; succinate dehydrogenase iron-sulfur subunit: LK06_001590, LK06_020465, LK06_021720; succinate dehydrogenase cytochrome b subunit: LK06_001600, LK06_020480; succinate dehydrogenase membrane anchor subunit: LK06_020475.
Step 9: Fumarate <=> (S)-Malate. (S)-Malate <=> Fumarate + H2O (R01082, EC 4.2.1.2). Catalysed by fumarate hydratase, class I: LK06_021400; fumarate hydratase, class II: aspA (LK06_021365).
Step 10: (S)-Malate <=> Oxaloacetate. (S)-Malate + NAD+ <=> Oxaloacetate + NADH + H+ (R00342, EC 1.1.1.37). Catalysed by malate dehydrogenase: LK06_020325.

[Pentose phosphate pathway (Pentose phosphate cycle) (module M00004, complete in this genome)]
Step 1: beta-D-Glucose 6-phosphate <=> D-Glucono-1,5-lactone 6-phosphate. beta-D-Glucose 6-phosphate + NADP+ <=> D-Glucono-1,5-lactone 6-phosphate + NADPH + H+ (R02736, EC 1.1.1.363, 1.1.1.49). Catalysed by glucose-6-phosphate 1-dehydrogenase: LK06_006530, LK06_028265. Alternatively: beta-D-Glucose 6-phosphate + NAD+ <=> D-Glucono-1,5-lactone 6-phosphate + NADH + H+ (R10907, EC 1.1.1.363). Catalysed by glucose-6-phosphate 1-dehydrogenase: LK06_006530, LK06_028265.
Step 2: D-Glucono-1,5-lactone 6-phosphate <=> 6-Phospho-D-gluconate. D-Glucono-1,5-lactone 6-phosphate + H2O <=> 6-Phospho-D-gluconate (R02035, EC 3.1.1.31). Catalysed by 6-phosphogluconolactonase: LK06_006540.
Step 3: 6-Phospho-D-gluconate <=> D-Ribulose 5-phosphate. 6-Phospho-D-gluconate + NADP+ <=> D-Ribulose 5-phosphate + CO2 + NADPH + H+ (R01528, EC 1.1.1.44). Catalysed by 6-phosphogluconate dehydrogenase: LK06_001785, LK06_015790, LK06_028250. Alternatively: 6-Phospho-D-gluconate + NAD+ <=> D-Ribulose 5-phosphate + CO2 + NADH + H+ (R10221, EC 1.1.1.343). Catalysed by 6-phosphogluconate dehydrogenase: LK06_001785, LK06_015790, LK06_028250.
Step 4: D-Ribulose 5-phosphate <=> D-Xylulose 5-phosphate (R01529, EC 5.1.3.1). Catalysed by ribulose-phosphate 3-epimerase: LK06_004055.
Step 5: From the product of step 3: D-Ribulose 5-phosphate <=> D-Ribose 5-phosphate. D-Ribose 5-phosphate <=> D-Ribulose 5-phosphate (R01056, EC 5.3.1.6). Catalysed by ribose 5-phosphate isomerase B: LK06_009945, LK06_030345.
Step 6: D-Ribose 5-phosphate + D-Xylulose 5-phosphate <=> Sedoheptulose 7-phosphate + D-Glyceraldehyde 3-phosphate. Sedoheptulose 7-phosphate + D-Glyceraldehyde 3-phosphate <=> D-Ribose 5-phosphate + D-Xylulose 5-phosphate (R01641, EC 2.2.1.1). Catalysed by transketolase: LK06_006520, LK06_027950, LK06_028730, LK06_028735.
Step 7: Sedoheptulose 7-phosphate + D-Glyceraldehyde 3-phosphate <=> D-Erythrose 4-phosphate + D-Fructose 6-phosphate (R08575, EC 2.2.1.2). Catalysed by transaldolase: LK06_006525.
Step 8: D-Erythrose 4-phosphate + D-Xylulose 5-phosphate <=> D-Fructose 6-phosphate + D-Glyceraldehyde 3-phosphate. D-Fructose 6-phosphate + D-Glyceraldehyde 3-phosphate <=> D-Erythrose 4-phosphate + D-Xylulose 5-phosphate (R01067, EC 2.2.1.1). Catalysed by transketolase: LK06_006520, LK06_027950, LK06_028730, LK06_028735.
Step 9: D-Fructose 6-phosphate <=> alpha-D-Glucose 6-phosphate. alpha-D-Glucose 6-phosphate <=> D-Fructose 6-phosphate (R13199, EC 5.3.1.9). Catalysed by glucose-6-phosphate isomerase: LK06_006585, LK06_028255.
Step 10: alpha-D-Glucose 6-phosphate <=> beta-D-Glucose 6-phosphate (R02739, EC 5.3.1.9). Catalysed by glucose-6-phosphate isomerase: LK06_006585, LK06_028255.

[Valine/isoleucine biosynthesis, pyruvate => valine / 2-oxobutanoate => isoleucine (module M00019, complete in this genome)]
Step 1: Pyruvate <=> (S)-2-Acetolactate. (S)-2-Acetolactate + CO2 <=> 2 Pyruvate (R00226, EC 2.2.1.6). Catalysed by acetolactate synthase I/II/III large subunit: LK06_010650, LK06_023875; acetolactate synthase I/III small subunit: LK06_023880.
Step 2: (S)-2-Acetolactate <=> 3-Hydroxy-3-methyl-2-oxobutanoic acid (R05071, EC 1.1.1.86). Catalysed by ketol-acid reductoisomerase: LK06_023885.
Step 3: 3-Hydroxy-3-methyl-2-oxobutanoic acid => (R)-2,3-Dihydroxy-3-methylbutanoate. (R)-2,3-Dihydroxy-3-methylbutanoate + NADP+ <=> 3-Hydroxy-3-methyl-2-oxobutanoic acid + NADPH + H+ (R04440, EC 1.1.1.86). Catalysed by ketol-acid reductoisomerase: LK06_023885.
Alternative to steps 2-3: (S)-2-Acetolactate => (R)-2,3-Dihydroxy-3-methylbutanoate. (R)-2,3-Dihydroxy-3-methylbutanoate + NADP+ <=> (S)-2-Acetolactate + NADPH + H+ (R04439, EC 1.1.1.86). Catalysed by ketol-acid reductoisomerase: LK06_023885.
Step 4: (R)-2,3-Dihydroxy-3-methylbutanoate <=> 3-Methyl-2-oxobutanoic acid. (R)-2,3-Dihydroxy-3-methylbutanoate <=> 3-Methyl-2-oxobutanoic acid + H2O (R04441, EC 4.2.1.9). Catalysed by dihydroxy-acid dehydratase: LK06_013520.
Step 5: 3-Methyl-2-oxobutanoic acid <=> L-Valine. L-Valine + 2-Oxoglutarate <=> 3-Methyl-2-oxobutanoic acid + L-Glutamate (R01214, EC 2.6.1.42). Catalysed by branched-chain amino acid aminotransferase: LK06_004510, LK06_023940.
Step 6: New starting compound: 2-Oxobutanoate <=> (S)-2-Aceto-2-hydroxybutanoate. Pyruvate + 2-Oxobutanoate <=> (S)-2-Aceto-2-hydroxybutanoate + CO2 (R08648, EC 2.2.1.6). Catalysed by acetolactate synthase I/II/III large subunit: LK06_010650, LK06_023875; acetolactate synthase I/III small subunit: LK06_023880.
Step 7: (S)-2-Aceto-2-hydroxybutanoate <=> (R)-3-Hydroxy-3-methyl-2-oxopentanoate (R05069, EC 1.1.1.86). Catalysed by ketol-acid reductoisomerase: LK06_023885.
Step 8: (R)-3-Hydroxy-3-methyl-2-oxopentanoate => (R)-2,3-Dihydroxy-3-methylpentanoate. (R)-2,3-Dihydroxy-3-methylpentanoate + NADP+ <=> (R)-3-Hydroxy-3-methyl-2-oxopentanoate + NADPH + H+ (R05068, EC 1.1.1.86). Catalysed by ketol-acid reductoisomerase: LK06_023885.
Step 9: (R)-2,3-Dihydroxy-3-methylpentanoate <=> (S)-3-Methyl-2-oxopentanoic acid. (R)-2,3-Dihydroxy-3-methylpentanoate <=> (S)-3-Methyl-2-oxopentanoic acid + H2O (R05070, EC 4.2.1.9). Catalysed by dihydroxy-acid dehydratase: LK06_013520.
Step 10: (S)-3-Methyl-2-oxopentanoic acid <=> L-Isoleucine. L-Isoleucine + 2-Oxoglutarate <=> (S)-3-Methyl-2-oxopentanoic acid + L-Glutamate (R02199, EC 2.6.1.42). Catalysed by branched-chain amino acid aminotransferase: LK06_004510, LK06_023940.

[De novo purine biosynthesis, PRPP + glutamine => IMP (module M00048, complete in this genome)]
Step 1: 5-Phospho-alpha-D-ribose 1-diphosphate + L-Glutamine <=> 5-Phosphoribosylamine. 5-Phosphoribosylamine + Diphosphate + L-Glutamate <=> L-Glutamine + 5-Phospho-alpha-D-ribose 1-diphosphate + H2O (R01072, EC 2.4.2.14). Catalysed by amidophosphoribosyltransferase: LK06_016975.
Step 2: 5-Phosphoribosylamine <=> 5'-Phosphoribosylglycinamide. ATP + 5-Phosphoribosylamine + Glycine <=> ADP + Orthophosphate + 5'-Phosphoribosylglycinamide (R04144, EC 6.3.4.13). Catalysed by phosphoribosylamine---glycine ligase: LK06_016890.
Step 3: 5'-Phosphoribosylglycinamide <=> 5'-Phosphoribosyl-N-formylglycinamide. 10-Formyltetrahydrofolate + 5'-Phosphoribosylglycinamide <=> Tetrahydrofolate + 5'-Phosphoribosyl-N-formylglycinamide (R04325, EC 2.1.2.2). Catalysed by phosphoribosylglycinamide formyltransferase 1: LK06_020285.
Step 4: 5'-Phosphoribosyl-N-formylglycinamide <=> 2-(Formamido)-N1-(5'-phosphoribosyl)acetamidine. ATP + 5'-Phosphoribosyl-N-formylglycinamide + L-Glutamine + H2O <=> ADP + Orthophosphate + 2-(Formamido)-N1-(5'-phosphoribosyl)acetamidine + L-Glutamate (R04463, EC 6.3.5.3). Catalysed by phosphoribosylformylglycinamidine synthase subunit PurS: LK06_016950; phosphoribosylformylglycinamidine synthase subunit PurQ / glutaminase: LK06_016955; phosphoribosylformylglycinamidine synthase subunit PurL: LK06_016960.
Step 5: 2-(Formamido)-N1-(5'-phosphoribosyl)acetamidine <=> Aminoimidazole ribotide. ATP + 2-(Formamido)-N1-(5'-phosphoribosyl)acetamidine <=> ADP + Orthophosphate + Aminoimidazole ribotide (R04208, EC 6.3.3.1). Catalysed by phosphoribosylformylglycinamidine cyclo-ligase: LK06_016980.
Step 6: Aminoimidazole ribotide <=> 5-Carboxyamino-1-(5-phospho-D-ribosyl)imidazole. ATP + Aminoimidazole ribotide + HCO3- <=> ADP + Orthophosphate + 5-Carboxyamino-1-(5-phospho-D-ribosyl)imidazole (R07404, EC 6.3.4.18). Catalysed by 5-(carboxyamino)imidazole ribonucleotide synthase: LK06_011990.
Step 7: 5-Carboxyamino-1-(5-phospho-D-ribosyl)imidazole <=> 1-(5-Phospho-D-ribosyl)-5-amino-4-imidazolecarboxylate (R07405, EC 5.4.99.18). Catalysed by 5-(carboxyamino)imidazole ribonucleotide mutase: LK06_011985.
Step 8: 1-(5-Phospho-D-ribosyl)-5-amino-4-imidazolecarboxylate <=> 1-(5'-Phosphoribosyl)-5-amino-4-(N-succinocarboxamide)-imidazole. ATP + 1-(5-Phospho-D-ribosyl)-5-amino-4-imidazolecarboxylate + L-Aspartate <=> ADP + Orthophosphate + 1-(5'-Phosphoribosyl)-5-amino-4-(N-succinocarboxamide)-imidazole (R04591, EC 6.3.2.6). Catalysed by phosphoribosylaminoimidazole-succinocarboxamide synthase: LK06_016905.
Step 9: 1-(5'-Phosphoribosyl)-5-amino-4-(N-succinocarboxamide)-imidazole <=> 1-(5'-Phosphoribosyl)-5-amino-4-imidazolecarboxamide. 1-(5'-Phosphoribosyl)-5-amino-4-(N-succinocarboxamide)-imidazole <=> Fumarate + 1-(5'-Phosphoribosyl)-5-amino-4-imidazolecarboxamide (R04559, EC 4.3.2.2). Catalysed by adenylosuccinate lyase: LK06_002835.
Step 10: 1-(5'-Phosphoribosyl)-5-amino-4-imidazolecarboxamide <=> 1-(5'-Phosphoribosyl)-5-formamido-4-imidazolecarboxamide. 10-Formyltetrahydrofolate + 1-(5'-Phosphoribosyl)-5-amino-4-imidazolecarboxamide <=> Tetrahydrofolate + 1-(5'-Phosphoribosyl)-5-formamido-4-imidazolecarboxamide (R04560, EC 2.1.2.3). Catalysed by phosphoribosylaminoimidazolecarboxamide formyltransferase / IMP cyclohydrolase: LK06_020290.
Step 11: 1-(5'-Phosphoribosyl)-5-formamido-4-imidazolecarboxamide <=> IMP. IMP + H2O <=> 1-(5'-Phosphoribosyl)-5-formamido-4-imidazolecarboxamide (R01127, EC 3.5.4.10). Catalysed by phosphoribosylaminoimidazolecarboxamide formyltransferase / IMP cyclohydrolase: LK06_020290.

[Glycolysis (Embden-Meyerhof pathway), glucose => pyruvate (module M00001, complete in this genome)]
Step 1: alpha-D-Glucose <=> alpha-D-Glucose 6-phosphate. ATP + alpha-D-Glucose <=> ADP + alpha-D-Glucose 6-phosphate (R01786, EC 2.7.1.2). Catalysed by glucokinase: LK06_000370, LK06_007510, LK06_027460, LK06_029825. Alternatively: Polyphosphate + alpha-D-Glucose <=> Polyphosphate + alpha-D-Glucose 6-phosphate (R02189, EC 2.7.1.63). Catalysed by polyphosphate glucokinase: LK06_021445.
Step 2: alpha-D-Glucose 6-phosphate <=> D-Fructose 6-phosphate. Reaction R13199 (LK06_006585, LK06_028255), as in step 9 of module M00004.
Step 3: D-Fructose 6-phosphate <=> D-Fructose 1,6-bisphosphate. ATP + D-Fructose 6-phosphate <=> ADP + D-Fructose 1,6-bisphosphate (R00756, EC 2.7.1.11). Catalysed by ATP-dependent phosphofructokinase / diphosphate-dependent phosphofructokinase: LK06_002260, LK06_007470, LK06_023475.
Step 4: D-Fructose 1,6-bisphosphate <=> Glycerone phosphate + D-Glyceraldehyde 3-phosphate (R01068, EC 4.1.2.13). Catalysed by fructose-bisphosphate aldolase, class II: LK06_014575, LK06_029880.
Step 5: Glycerone phosphate <=> D-Glyceraldehyde 3-phosphate. D-Glyceraldehyde 3-phosphate <=> Glycerone phosphate (R01015, EC 5.3.1.1). Catalysed by triosephosphate isomerase (TIM): LK06_006600.
Step 6: D-Glyceraldehyde 3-phosphate <=> 3-Phospho-D-glyceroyl phosphate. D-Glyceraldehyde 3-phosphate + Orthophosphate + NAD+ <=> 3-Phospho-D-glyceroyl phosphate + NADH + H+ (R01061, EC 1.2.1.12). Catalysed by glyceraldehyde 3-phosphate dehydrogenase (phosphorylating): LK06_006610, LK06_011485, LK06_031000.
Step 7: 3-Phospho-D-glyceroyl phosphate <=> 3-Phospho-D-glycerate. ATP + 3-Phospho-D-glycerate <=> ADP + 3-Phospho-D-glyceroyl phosphate (R01512, EC 2.7.2.3). Catalysed by phosphoglycerate kinase: LK06_006605.
Step 8: 3-Phospho-D-glycerate <=> 2-Phospho-D-glycerate. 2-Phospho-D-glycerate <=> 3-Phospho-D-glycerate (R01518, EC 5.4.2.11). Catalysed by 2,3-bisphosphoglycerate-dependent phosphoglycerate mutase: LK06_017745.
Step 9: 2-Phospho-D-glycerate <=> Phosphoenolpyruvate. 2-Phospho-D-glycerate <=> Phosphoenolpyruvate + H2O (R00658, EC 4.2.1.11). Catalysed by enolase 1/2/3: LK06_019500, LK06_019870.
Step 10: Phosphoenolpyruvate <=> Pyruvate. ATP + Pyruvate <=> ADP + Phosphoenolpyruvate (R00200, EC 2.7.1.40). Catalysed by pyruvate kinase: LK06_006920, LK06_023460.

[Histidine biosynthesis, PRPP => histidine (module M00026, complete in this genome)]
Step 1: 5-Phospho-alpha-D-ribose 1-diphosphate <=> 1-(5-Phospho-D-ribosyl)-ATP. 1-(5-Phospho-D-ribosyl)-ATP + Diphosphate <=> ATP + 5-Phospho-alpha-D-ribose 1-diphosphate (R01071, EC 2.4.2.17). Catalysed by ATP phosphoribosyltransferase: LK06_003935.
Step 2: 1-(5-Phospho-D-ribosyl)-ATP <=> Phosphoribosyl-AMP. 1-(5-Phospho-D-ribosyl)-ATP + H2O <=> Phosphoribosyl-AMP + Diphosphate (R04035, EC 3.6.1.31). Catalysed by phosphoribosyl-ATP pyrophosphohydrolase: LK06_003940.
Step 3: Phosphoribosyl-AMP <=> 5-(5-Phospho-D-ribosylaminoformimino)-1-(5-phosphoribosyl)-imidazole-4-carboxamide. Phosphoribosyl-AMP + H2O <=> 5-(5-Phospho-D-ribosylaminoformimino)-1-(5-phosphoribosyl)-imidazole-4-carboxamide (R04037, EC 3.5.4.19). Catalysed by phosphoribosyl-AMP cyclohydrolase: LK06_007095.
Step 4: 5-(5-Phospho-D-ribosylaminoformimino)-1-(5-phosphoribosyl)-imidazole-4-carboxamide <=> N-(5'-Phospho-D-1'-ribulosylformimino)-5-amino-1-(5''-phospho-D-ribosyl)-4-imidazolecarboxamide (R04640, EC 5.3.1.16). Catalysed by phosphoribosyl isomerase A: LK06_007120.
Step 5: N-(5'-Phospho-D-1'-ribulosylformimino)-5-amino-1-(5''-phospho-D-ribosyl)-4-imidazolecarboxamide <=> D-erythro-1-(Imidazol-4-yl)glycerol 3-phosphate. N-(5'-Phospho-D-1'-ribulosylformimino)-5-amino-1-(5''-phospho-D-ribosyl)-4-imidazolecarboxamide + L-Glutamine <=> D-erythro-1-(Imidazol-4-yl)glycerol 3-phosphate + 1-(5'-Phosphoribosyl)-5-amino-4-imidazolecarboxamide + L-Glutamate (R04558, EC 4.3.2.10). Catalysed by imidazole glycerol-phosphate synthase subunit HisF: LK06_007110; imidazole glycerol-phosphate synthase subunit HisH: LK06_007125.
Step 6: D-erythro-1-(Imidazol-4-yl)glycerol 3-phosphate <=> 3-(Imidazol-4-yl)-2-oxopropyl phosphate. D-erythro-1-(Imidazol-4-yl)glycerol 3-phosphate <=> 3-(Imidazol-4-yl)-2-oxopropyl phosphate + H2O (R03457, EC 4.2.1.19). Catalysed by imidazoleglycerol-phosphate dehydratase: LK06_007130.
Step 7: 3-(Imidazol-4-yl)-2-oxopropyl phosphate <=> L-Histidinol phosphate. L-Histidinol phosphate + 2-Oxoglutarate <=> 3-(Imidazol-4-yl)-2-oxopropyl phosphate + L-Glutamate (R03243, EC 2.6.1.9). Catalysed by histidinol-phosphate aminotransferase: LK06_000020, LK06_006280, LK06_007135, LK06_016070, LK06_026235, LK06_027130, LK06_031995.
Step 8: L-Histidinol phosphate <=> L-Histidinol. L-Histidinol phosphate + H2O <=> L-Histidinol + Orthophosphate (R03013, EC 3.1.3.15). Catalysed by histidinol-phosphatase: LK06_022265.
Step 9: L-Histidinol <=> L-Histidinal. L-Histidinol + NAD+ <=> L-Histidinal + NADH + H+ (R03012, EC 1.1.1.23). Catalysed by histidinol dehydrogenase: LK06_007140.
Step 10: L-Histidinal <=> L-Histidine. L-Histidinal + H2O + NAD+ <=> L-Histidine + NADH + H+ (R01163, EC 1.1.1.23). Catalysed by histidinol dehydrogenase: LK06_007140.

[Lysine biosynthesis, succinyl-DAP pathway, aspartate => lysine (module M00016, complete in this genome)]
Step 1: L-Aspartate <=> 4-Phospho-L-aspartate. ATP + L-Aspartate <=> ADP + 4-Phospho-L-aspartate (R00480, EC 2.7.2.4). Catalysed by aspartate kinase: LK06_014450.
Step 2: 4-Phospho-L-aspartate <=> L-Aspartate 4-semialdehyde. L-Aspartate 4-semialdehyde + Orthophosphate + NADP+ <=> 4-Phospho-L-aspartate + NADPH + H+ (R02291, EC 1.2.1.11). Catalysed by aspartate-semialdehyde dehydrogenase: LK06_010005, LK06_014445.
Step 3: L-Aspartate 4-semialdehyde <=> (2S,4S)-4-Hydroxy-2,3,4,5-tetrahydrodipicolinate. L-Aspartate 4-semialdehyde + Pyruvate <=> (2S,4S)-4-Hydroxy-2,3,4,5-tetrahydrodipicolinate + H2O (R10147, EC 4.3.3.7). Catalysed by 4-hydroxy-tetrahydrodipicolinate synthase: LK06_006415, LK06_009315, LK06_024830.
Step 4: (2S,4S)-4-Hydroxy-2,3,4,5-tetrahydrodipicolinate <=> 2,3,4,5-Tetrahydrodipicolinate. 2,3,4,5-Tetrahydrodipicolinate + NAD+ + H2O <=> (2S,4S)-4-Hydroxy-2,3,4,5-tetrahydrodipicolinate + NADH + H+ (R04198, EC 1.17.1.8). Catalysed by 4-hydroxy-tetrahydrodipicolinate reductase: LK06_024805. Alternatively: 2,3,4,5-Tetrahydrodipicolinate + NADP+ + H2O <=> (2S,4S)-4-Hydroxy-2,3,4,5-tetrahydrodipicolinate + NADPH + H+ (R04199, EC 1.17.1.8). Catalysed by 4-hydroxy-tetrahydrodipicolinate reductase: LK06_024805.
Step 5: 2,3,4,5-Tetrahydrodipicolinate <=> N-Succinyl-2-L-amino-6-oxoheptanedioate. Succinyl-CoA + 2,3,4,5-Tetrahydrodipicolinate + H2O <=> CoA + N-Succinyl-2-L-amino-6-oxoheptanedioate (R04365, EC 2.3.1.117). Catalysed by 2,3,4,5-tetrahydropyridine-2,6-dicarboxylate N-succinyltransferase: LK06_006420.
Step 6: N-Succinyl-2-L-amino-6-oxoheptanedioate <=> N-Succinyl-LL-2,6-diaminoheptanedioate. N-Succinyl-LL-2,6-diaminoheptanedioate + 2-Oxoglutarate <=> N-Succinyl-2-L-amino-6-oxoheptanedioate + L-Glutamate (R04475, EC 2.6.1.17). Catalysed by acetylornithine/N-succinyldiaminopimelate aminotransferase: LK06_004695; N-succinyldiaminopimelate aminotransferase: LK06_014645.
Step 7: N-Succinyl-LL-2,6-diaminoheptanedioate <=> LL-2,6-Diaminoheptanedioate. N-Succinyl-LL-2,6-diaminoheptanedioate + H2O <=> Succinate + LL-2,6-Diaminoheptanedioate (R02734, EC 3.5.1.18). Catalysed by succinyl-diaminopimelate desuccinylase: LK06_021915.
Step 8: LL-2,6-Diaminoheptanedioate <=> meso-2,6-Diaminoheptanedioate (R02735, EC 5.1.1.7). Catalysed by diaminopimelate epimerase: LK06_025060.
Step 9: meso-2,6-Diaminoheptanedioate <=> L-Lysine. meso-2,6-Diaminoheptanedioate <=> L-Lysine + CO2 (R00451, EC 4.1.1.20). Catalysed by diaminopimelate decarboxylase: LK06_012065, LK06_023125.

[Cobalamin biosynthesis, cobyrinate a,c-diamide => cobalamin (module M00122, complete in this genome)]
Step 1: Cob(II)yrinate a,c diamide <=> Adenosyl cobyrinate a,c diamide. 2 ATP + 2 Cob(II)yrinate a,c diamide + [Reduced NADPH---hemoprotein reductase] <=> 2 Triphosphate + 2 Adenosyl cobyrinate a,c diamide + [Oxidized NADPH---hemoprotein reductase] (R12184, EC 2.5.1.17). Catalysed by cob(I)alamin adenosyltransferase: LK06_023265; cob(I)alamin adenosyltransferase: LK06_006235.
Step 2: Adenosyl cobyrinate a,c diamide <=> Adenosyl cobyrinate hexaamide. Adenosyl cobyrinate a,c diamide + 4 L-Glutamine + 4 ATP + 4 H2O <=> Adenosyl cobyrinate hexaamide + 4 L-Glutamate + 4 Orthophosphate + 4 ADP (R05225, EC 6.3.5.10). Catalysed by adenosylcobyric acid synthase: LK06_006220.
Step 3: Adenosyl cobyrinate hexaamide <=> Adenosyl cobinamide. ATP + Adenosyl cobyrinate hexaamide + (R)-1-Aminopropan-2-ol <=> ADP + Orthophosphate + Adenosyl cobinamide (R07302, EC 6.3.1.10). Catalysed by adenosylcobinamide-phosphate synthase: LK06_006215.
